SRR9206035.asm1 (Gibbons-Lab/2021_microbiome_course_data): Valine, leucine and isoleucine degradation
Organism: an organism or community that the file does not name
6 reactions and 3 genes.
The model file names no subsystems; reactions are grouped by the subsystem or pathway that their identifiers have in BiGG, VMH, KEGG or MetaCyc, so a group may be only a fragment of its pathway.

1. 2 Methylprop 2 enoyl CoA  2 Methylbut 2 enoyl CoA, EC 4.2.1.17
   Trans-2-Methylbut-2-enoyl-CoA + H2O => (S)-3-Hydroxy-2-methylbutyryl-CoA  (cytosol)

2. 3 hydroxyacyl CoA dehydrogenase  2 Methylacetoacetyl CoA, EC 1.1.1.178, 1.1.1.35
   (S)-3-Hydroxy-2-methylbutyryl-CoA + NAD+ <=> 2-Methyl-3-acetoacetyl-CoA + H+ + NADH  (cytosol)
   Genes: k141_45_57

3. 2-Methylacetyl-CoA thiolase, EC 2.3.1.16, 2.3.1.9
   2-Methyl-3-acetoacetyl-CoA + CoA => Acetyl-CoA + Propanoyl-CoA  (cytosol)

4. 2-oxoisovalerate dehydrogenase (acylating; 4-methyl-2-oxopentaoate), EC 1.2.1.25
   4-Methyl-2-oxopentanoate + CoA + NAD+ <=> CO2 + Isovaleryl-CoA + NADH  (cytosol)
   Genes: k141_33_38 or k141_62_171

5. 2-oxoisovalerate dehydrogenase (acylating; 3-methyl-2-oxobutanoate), EC 1.2.1.25
   3-Methyl-2-oxobutanoate + CoA + NAD+ => CO2 + Isobutyryl-CoA + NADH  (cytosol)
   Genes: k141_33_38 or k141_62_171

6. 2-oxoisovalerate dehydrogenase (acylating; 3-methyl-2-oxopentanoate), EC 1.2.1.25
   (S)-3-Methyl-2-oxopentanoate + CoA + NAD+ => 2-Methylbutanoyl-CoA + CO2 + NADH  (cytosol)
   Genes: k141_33_38 or k141_62_171

Genes: k141_45_57, k141_33_38, k141_62_171